AGORA2 Lachnoclostridium sp YL32: Tyrosine metabolism
Organism: Lachnoclostridium sp YL32
4 reactions and 7 genes.
Reactions are grouped by the subsystem they have in other AGORA2 strains.

- 5-Carboxymethyl-2-hydroxymuconate <-> 5-Carboxy-2-oxohept-3-enedioate in the cytoplasm. 5 carboxymethyl 2 hydroxymuconate delta isomerase (EC 5.3.3.10), encoded by A4V08_RS26510.
- NAD+ + Prephenate -> 3-(4-hydroxyphenyl)pyruvate + CO2 + NADH in the cytoplasm. prephenate dehydrogenase (EC 1.3.1.12), encoded by A4V08_RS05675.
- 2-Oxoglutarate + L-tyrosine <-> 3-(4-hydroxyphenyl)pyruvate + L-glutamate in the cytoplasm. Tyrosine Transaminase (EC 2.6.1.1, 2.6.1.5, 2.6.1.57, 2.6.1.9), encoded by A4V08_RS20715 or A4V08_RS22425 or A4V08_RS18960 or A4V08_RS34790 or A4V08_RS34790 or (unknown gene and A4V08_RS34795).
- NADP+ + Prephenate -> 3-(4-hydroxyphenyl)pyruvate + CO2 + NADPH in the cytoplasm. PrephenateNADP+ oxidoreductase(decarboxylating) (EC 1.3.1.13), encoded by A4V08_RS05675.

Genes: A4V08_RS26510, A4V08_RS05675, A4V08_RS20715, A4V08_RS22425, A4V08_RS18960, A4V08_RS34790, A4V08_RS34795